One subsystem of AGORA2 Acinetobacter baumannii Naval 17, a genome-scale metabolic model of Acinetobacter baumannii Naval 17, version 2.01: 3 reactions and 2 genes.

- Guanine + 5-Phospho-alpha-D-ribose 1-diphosphate -> GMP + Diphosphate in the cytosol. Guanine Phosphoribosyltransferase (EC 2.4.2.22, 2.4.2.7, 2.4.2.8), encoded by ACINNAV7_RS10835. Rhea 25427; KEGG R01229; MetaNetX MNXR100409.
- Hypoxanthine + 5-Phospho-alpha-D-ribose 1-diphosphate -> IMP + Diphosphate in the cytosol. Hypoxanthine Phosphoribosyltransferase (Hypoxanthine) (EC 2.4.2.8), encoded by ACINNAV7_RS10835. Rhea 17976; KEGG R01132; MetaNetX MNXR100752.
- 5-Phospho-alpha-D-ribose 1-diphosphate + uracil -> Diphosphate + UMP in the cytosol. uracil phosphoribosyltransferase (EC 2.4.2.9), encoded by unknown gene and ACINNAV7_RS14580. KEGG R00966; MetaNetX MNXR105142.

Subsystem: Nucleotide salvage pathway